Glycine, serine and threonine metabolism in Homo sapiens
Subsystem of HS_578T_Zielinski_2017_core (PhysiCelldFBA/dfba_sbml_models), a genome-scale metabolic model of Homo sapiens. It holds 4 reactions and 5 genes.
The model file names no subsystems; reactions are grouped by the subsystem or pathway that their identifiers have in BiGG, VMH, KEGG or MetaCyc, so a group may be only a fragment of its pathway.

1. glycine C-acetyltransferase (GLYATm), EC 2.3.1.29, 2.3.1.37
   Acetyl-CoA + Glycine <-> L-2-Amino-3-oxobutanoate + CoA  (mitochondrion)
   Genes: GCAT

2. glycine-cleavage complex (lipoylprotein), mitochondrial (GCCam), EC 1.4.4.2
   Glycine + H+ + Lipoylprotein <-> S-Aminomethyldihydrolipoylprotein + CO2  (mitochondrion)
   Genes: AMT and DLD and GCSH and GLDC

3. glycine-cleavage complex (lipoylprotein) irreversible, mitochondrial (GCCbim), EC 2.1.2.10
   S-Aminomethyldihydrolipoylprotein + 5,6,7,8-Tetrahydrofolate -> Dihydrolipolprotein + 5,10-Methylenetetrahydrofolate + Ammonium  (mitochondrion)
   Genes: AMT and DLD and GCSH and GLDC

4. glycine-cleavage complex (lipoylprotein), mitochondrial (GCCcm), EC 1.8.1.4
   Dihydrolipolprotein + NAD+ <-> H+ + Lipoylprotein + NADH  (mitochondrion)
   Genes: AMT and DLD and GCSH and GLDC